Pyrimidine metabolism in Homo sapiens
Subsystem of HMR2 (ImNotaGit/MTA), a genome-scale metabolic model of Homo sapiens. It holds 71 reactions and 75 genes.

1. HMR_4030, EC 2.7.4.6
   ADP + CTP ⇌ ATP + CDP  (mitochondria)
   Genes: NME1-NME2 or NME3 or NME4 or NME5 or ENSG00000123009 or NME7 or NME6 or NME1 or NME2

2. HMR_4670, EC 2.7.4.6
   ADP + dCTP ⇌ ATP + dCDP  (cytosol)
   Genes: NME1-NME2 or NME3 or NME4 or NME5 or ENSG00000123009 or NME7 or NME6 or NME1 or NME2

3. HMR_4512, EC 2.7.4.14
   ADP + dCDP ⇌ ATP + dCMP  (cytosol)
   Genes: CMPK1

4. HMR_4510, EC 3.1.3.5
   dCMP + H2O → deoxycytidine + Pi  (cytosol)
   Genes: ACP3 or NT5C2 or NT5C1A or NT5C3A or NT5C or NT5E or NT5C3B or RBAK or NT5C1B or NT5M

5. HMR_4513, EC 2.7.1.74
   ATP + deoxycytidine → ADP + dCMP  (cytosol)
   Genes: DCK

6. HMR_4514, EC 3.5.4.14
   deoxycytidine + H2O → deoxyuridine + NH3  (cytosol)
   Genes: AICDA or CDA

7. HMR_6623, EC 2.7.1.21
   deoxyuridine + dGTP → dGDP + dUMP  (cytosol)
   Genes: TK1

8. HMR_4642, EC 3.1.3.-
   dUMP + H2O → deoxyuridine + Pi  (cytosol)
   Genes: NT5C or NT5M

9. HMR_4644, EC 2.1.1.45
   5,10-methylene-THF + dUMP ⇌ dihydrofolate + dTMP  (cytosol)
   Genes: TYMS

10. HMR_4056, EC 3.1.3.5, 3.1.3.35
   dTMP + H2O → Pi + thymidine  (cytosol)
   Genes: ACP3 or NT5C2 or NT5C1A or NT5C3A or NT5C or NT5E or NT5C3B or RBAK or NT5C1B or NT5M

11. HMR_4485, EC 2.4.2.1, 2.4.2.4
   2-deoxy-D-ribose-1-phosphate + thymine ⇌ Pi + thymidine  (cytosol)
   Genes: TYMP or PNP

12. HMR_4637, EC 2.7.4.12, 2.7.4.9
   ADP + dTDP ⇌ ATP + dTMP  (cytosol)
   Genes: DTYMK

13. HMR_4675, EC 2.7.4.6
   ATP + dUDP → ADP + dUTP  (mitochondria)
   Genes: NME1-NME2 or NME3 or NME4 or NME5 or ENSG00000123009 or NME7 or NME6 or NME1 or NME2

14. HMR_4643, EC 3.6.1.23, 3.6.1.19
   dUTP + H2O → dUMP + PPi  (mitochondria)
   Genes: ITPA or DUT

15. HMR_6621, EC 1.17.4.1
   dUTP + H2O + oxidized thioredoxin ⇌ thioredoxin + UTP  (mitochondria)
   Genes: RRM2B or TXN or RRM1 or RRM2

16. HMR_6615, EC 2.7.4.6
   dADP + dTTP ⇌ dATP + dTDP  (mitochondria)
   Genes: NME1-NME2 or NME3 or NME4 or NME5 or ENSG00000123009 or NME7 or NME6 or NME1 or NME2

17. HMR_6612, EC 2.7.4.9
   dADP + dTDP ⇌ dATP + dTMP  (mitochondria)
   Genes: DTYMK

18. HMR_4484, EC 3.1.3.5, 3.1.3.35
   dTMP + H2O → Pi + thymidine  (mitochondria)
   Genes: ACP3 or NT5C2 or NT5C1A or NT5C3A or NT5C or NT5E or NT5C3B or RBAK or NT5C1B or NT5M

19. HMR_6616, EC 2.7.4.6
   dADP + dTTP ⇌ dATP + dTDP  (nucleus)
   Genes: NME1-NME2 or NME3 or NME4 or NME5 or ENSG00000123009 or NME7 or NME6 or NME1 or NME2

20. HMR_6613, EC 2.7.4.9
   dADP + dTDP ⇌ dATP + dTMP  (nucleus)
   Genes: DTYMK

21. HMR_3793, EC 2.6.1.40
   2-methyl-3-oxopropanoate + alanine ⇌ D-3-amino-isobutanoate + pyruvate  (mitochondria)
   Genes: AGXT2

22. HMR_3931, EC 1.8.1.9
   H+ + NADPH + oxidized thioredoxin → NADP+ + thioredoxin  (cytosol)
   Genes: TXNRD2 or TXNRD3 or TXNRD1

23. HMR_4008, EC 2.7.4.14, 2.7.4.4
   ADP + UDP ⇌ ATP + UMP  (cytosol)
   Genes: CMPK1

24. HMR_3970, EC 3.1.3.5
   H2O + UMP → Pi + uridine  (cytosol)
   Genes: NT5C3A

25. HMR_3969, EC 2.7.1.48
   ITP + uridine → IDP + UMP  (cytosol)
   Genes: UCK1 or UCK2

26. HMR_4579, EC 2.4.2.3
   Pi + uridine ⇌ ribose-1-phosphate + uracil  (cytosol)
   Genes: UPP2 or UPP1

27. HMR_4343, EC 2.4.2.9
   PRPP + uracil → PPi + UMP  (cytosol)
   Genes: UPRT

28. HMR_4345, EC 1.3.1.2
   5,6-Dihydrouracil + NADP+ ⇌ H+ + NADPH + uracil  (cytosol)
   Genes: DPYD

29. HMR_7744, EC 4.2.1.70
   H2O + pseudouridine-5-phosphate ⇌ ribose-5-phosphate + uracil  (cytosol)
   Genes: RPUSD4

30. HMR_5299, EC 2.7.1.48
   ATP + uridine → ADP + UMP  (cytosol)
   Genes: UCK1 or UCK2 or UCKL1

31. HMR_5352, EC 2.7.1.48
   dUTP + uridine → dUDP + UMP  (cytosol)
   Genes: UCK1 or UCK2 or UCKL1

32. HMR_4673, EC 2.7.4.6
   ADP + dUTP ⇌ ATP + dUDP  (cytosol)
   Genes: NME1-NME2 or NME3 or NME4 or NME5 or ENSG00000123009 or NME7 or NME6 or NME1 or NME2

33. HMR_4034, EC 6.3.5.5
   2 ATP + glutamine + H+ + H2O + HCO3- → 2 ADP + carbamoyl-phosphate + glutamate + Pi  (cytosol)
   Genes: CAD

34. HMR_4050, EC 2.1.3.2
   N-carbamoyl-L-aspartate + Pi ⇌ aspartate + carbamoyl-phosphate  (cytosol)
   Genes: CAD

35. HMR_4036, EC 4.1.1.23
   orotidine-5-phosphate → CO2 + UMP  (cytosol)
   Genes: UMPS

36. HMR_4059, EC 3.6.1.5, 3.6.1.6
   H2O + UDP → Pi + UMP  (endoplasmic reticulum)
   Genes: ENTPD2 or ENTPD1 or ENTPD3 or CANT1 or ENTPD5 or ENTPD8 or ENTPD4 or ENTPD6

37. HMR_4060, EC 3.6.1.5, 3.6.1.6
   H2O + UDP → Pi + UMP  (extracellular)
   Genes: ENTPD2 or ENTPD1 or ENTPD3 or CANT1 or ENTPD5 or ENTPD8 or ENTPD4 or ENTPD6

38. HMR_4127, EC 3.6.1.8, 3.6.1.9, 3.6.1.45
   H2O + UDP-glucose → glucose-1-phosphate + UMP  (cytosol)
   Genes: ENPP3 or NUDT14 or ENPP1

39. HMR_4177, EC 3.1.3.5
   CMP + H2O → cytidine + Pi  (cytosol)
   Genes: ACP3 or NT5C2 or NT5C1A or NT5C3A or NT5C or NT5E or NT5C3B or RBAK or NT5C1B or NT5M

40. HMR_4182, EC 2.7.1.-
   cytidine + GTP → CMP + GDP  (cytosol)
   Genes: FAM20B or FN3KRP or NOL9 or FN3K or FGGY

41. HMR_4580, EC 3.5.4.5
   cytidine + H2O → NH3 + uridine  (cytosol)
   Genes: AICDA or CDA or APOBEC4

42. HMR_4676, EC 2.7.1.48
   cytidine + dUTP → CMP + dUDP  (cytosol)
   Genes: UCK1 or UCK2 or UCKL1

43. HMR_4179, EC 3.1.3.5
   CMP + H2O → cytidine + Pi  (extracellular)
   Genes: ACP3 or NT5C2 or NT5C1A or NT5C3A or NT5C or NT5E or NT5C3B or RBAK or NT5C1B or NT5M

44. HMR_4192, EC 3.6.1.5
   CTP + H2O → CDP + Pi  (extracellular)
   Genes: ENTPD1 or ENTPD3 or ENTPD8

45. HMR_4183, EC 3.6.1.5
   CDP + H2O → CMP + Pi  (extracellular)
   Genes: ENTPD1 or ENTPD3 or ENTPD8

46. HMR_4210, EC 2.7.1.40
   PEP + UDP → pyruvate + UTP  (cytosol)
   Genes: PKM or PKLR

47. HMR_6627, EC 2.7.1.40
   dTDP + PEP ⇌ dTTP + pyruvate  (cytosol)
   Genes: PKM or PKLR

48. HMR_6614, EC 2.7.4.6
   dADP + dTTP ⇌ dATP + dTDP  (cytosol)
   Genes: NME1-NME2 or NME3 or NME4 or NME5 or ENSG00000123009 or NME7 or NME6 or NME1 or NME2

49. HMR_4635, EC 2.7.4.6
   ADP + dTTP ⇌ ATP + dTDP  (cytosol)
   Genes: NME1-NME2 or NME3 or NME4 or NME5 or ENSG00000123009 or NME7 or NME6 or NME1 or NME2

50. HMR_4006, EC 2.7.4.6
   ADP + UTP ⇌ ATP + UDP  (cytosol)
   Genes: NME1-NME2 or NME3 or NME4 or NME5 or ENSG00000123009 or NME7 or NME6 or NME1 or NME2

51. HMR_4032, EC 6.3.4.2
   ATP + NH3 + UTP → ADP + CTP + Pi  (cytosol)
   Genes: CTPS2 or CTPS1

52. HMR_4028, EC 2.7.4.6
   ADP + CTP ⇌ ATP + CDP  (cytosol)
   Genes: NME1-NME2 or NME3 or NME4 or NME5 or ENSG00000123009 or NME7 or NME6 or NME1 or NME2

53. HMR_4194, EC 6.3.4.2
   ATP + glutamine + H2O + UTP → ADP + CTP + glutamate + Pi  (cytosol)
   Genes: CTPS2 or CTPS1

54. HMR_4211, EC 3.6.1.19
   H2O + UTP → PPi + UMP  (extracellular)
   Genes: ITPA

55. HMR_4346, EC 3.5.2.2
   5,6-Dihydrouracil + H2O → 3-ureidopropionate  (cytosol)
   Genes: DPYSL2 or DPYSL3 or DPYS

56. HMR_4470, EC 1.3.1.2
   H+ + NADH + thymine → dihydrothymine + NAD+  (cytosol)
   Genes: DPYD

57. HMR_4736, EC 3.5.2.2
   dihydrothymine + H2O → 3-ureidoisobutyrate  (cytosol)
   Genes: DPYS

58. HMR_4819, EC 3.5.1.6
   3-ureidoisobutyrate + H2O → CO2 + D-3-amino-isobutanoate + NH3  (cytosol)
   Genes: UPB1

59. HMR_4471, EC 1.3.1.2
   H+ + NADH + thymine → dihydrothymine + NAD+  (mitochondria)
   Genes: DPYD

60. HMR_4472, EC 1.3.1.2
   H+ + NADPH + thymine → dihydrothymine + NADP+  (cytosol)
   Genes: DPYD

61. HMR_4577, EC 2.4.2.10
   orotidine-5-phosphate + PPi ⇌ orotate + PRPP  (cytosol)
   Genes: UMPS

62. HMR_4575, EC 1.3.5.2, 1.3.1.14
   (S)-dihydroorotate [cytosol] + ubiquinone [mitochondria] ⇌ orotate [cytosol] + ubiquinol [mitochondria]
   Genes: DHODH

63. HMR_4608, EC 3.5.2.3
   (S)-dihydroorotate + H2O ⇌ N-carbamoyl-L-aspartate  (cytosol)
   Genes: CAD

64. HMR_4672, EC 3.5.4.13
   dCTP + H2O → dUTP + NH3  (cytosol)

65. HMR_5415, EC 1.17.4.1
   dADP + H2O + mitooxidized thioredoxin → ADP + mitothioredoxin  (mitochondria)
   Genes: RRM2B or TXN or RRM1 or RRM2

66. HMR_5417, EC 1.8.1.9
   H+ + mitooxidized thioredoxin + NADPH → mitothioredoxin + NADP+  (mitochondria)
   Genes: TXNRD2 or TXNRD3 or TXNRD1

67. HMR_6622, EC 1.17.4.1
   thioredoxin + UTP → dUTP + H2O + oxidized thioredoxin  (nucleus)
   Genes: RRM2B or TXN or RRM1 or RRM2

68. HMR_6624, EC 2.7.1.21
   deoxyuridine + dGTP → dGDP + dUMP  (mitochondria)
   Genes: TK2

69. HMR_5416, EC 1.17.4.1
   dGDP + H2O + mitooxidized thioredoxin → GDP + mitothioredoxin  (mitochondria)
   Genes: RRM2B or TXN or RRM1 or RRM2

70. HMR_8072
   2-deoxy-D-ribose-1-phosphate + H2O → deoxyribose + Pi  (cytosol)

71. HMR_8637
   cytosine + H2O → NH3 + uracil  (cytosol)